One subsystem of Recon3D_consistent (saracardoso/Metabolic_Models), a genome-scale metabolic model of Homo sapiens: 229 reactions and 29 genes (part 1 of 2).
The model file names no subsystems; reactions are grouped by the subsystem or pathway that their identifiers have in BiGG, VMH, KEGG or MetaCyc, so a group may be only a fragment of its pathway.

1. C-4 sterol methyl oxidase (4,4-dimethylzymosterol)
   4 4 dimethylzymosterol + 3 H+ + 3 NADPH + 3 O2 => 4 Methylzymosterol intermediate 1 + 4 H2O + 3 NADP+  (endoplasmic reticulum)
   Genes: MSMO1

2. C-3 sterol dehydrogenase (4-methylzymosterol), EC 5.3.3.1
   4 Methylzymosterol intermediate 1 + NAD+ => 4 Methylzymosterol intermediate 2 + CO2 + H+ + NADH  (endoplasmic reticulum)
   Genes: NSDHL

3. C-4 methyl sterol oxidase
   4 Methylzymosterol intermediate 2 + NADP+ + O2 => CO2 + H+ + NADPH + Zymosterol intermediate 2  (endoplasmic reticulum)
   Genes: NSDHL

4. C-3 sterol keto reductase (zymosterol)
   H+ + NADPH + Zymosterol intermediate 2 => NADP+ + Zymosterol  (endoplasmic reticulum)
   Genes: HSD17B4

5. 24-dehydrocholesterol reductase [Precursor]
   FADH2 + Zymosterol => FAD + 5alpha-cholest-8-en-3beta-ol  (endoplasmic reticulum)
   Genes: DHCR24

6. 3-beta-hydroxysteroid-delta(8),delta(7)-isomerase, EC 5.3.3.5
   5alpha-cholest-8-en-3beta-ol => 5alpha-Cholest-7-en-3beta-ol  (endoplasmic reticulum)
   Genes: EBP

7. Lathosterol oxidase, EC 1.14.21.6
   H+ + 5alpha-Cholest-7-en-3beta-ol + NADPH + O2 => Cholesta-5,7-dien-3beta-ol + 2 H2O + NADP+  (endoplasmic reticulum)
   Genes: SC5D or CYP7A1

8. 7-dehydrocholesterol reductase, EC 1.3.1.21
   Cholesta-5,7-dien-3beta-ol + H+ + NADPH => Chsterol c + NADP+  (endoplasmic reticulum)
   Genes: DHCR7

9. Acyl Coenzyme A:Cholesterol O-Acyltransferase
   Chsterol c + Dodecanoyl-CoA (n-C12:0CoA) => Cholest-5-En-3Beta-Yl Dodecanoate + CoA  (endoplasmic reticulum)
   Genes: SOAT1 or SOAT2

10. Steryl-Ester Acylhydrolase
   Cholest-5-En-3Beta-Yl Dodecanoate + H2O => Chsterol c + Dodecanoate (n-C12:0) + H+  (endoplasmic reticulum)
   Genes: LIPA or CEL

11. Acyl Coenzyme A:Cholesterol O-Acyltransferase
   Tridecanoyl Coenzyme A + Chsterol c => Cholesterol-Ester-Tridec + CoA  (endoplasmic reticulum)
   Genes: SOAT1 or SOAT2

12. Steryl-Ester Acylhydrolase
   Cholesterol-Ester-Tridec + H2O => Tridecanoic Acid + Chsterol c + H+  (endoplasmic reticulum)
   Genes: LIPA or CEL

13. Acyl Coenzyme A:Cholesterol O-Acyltransferase
   5Z-Tetradecenoyl Coenzyme A + Chsterol c => Cholesterol-Ester-5-Tetra + CoA  (endoplasmic reticulum)
   Genes: SOAT1 or SOAT2

14. Steryl-Ester Acylhydrolase
   Cholesterol-Ester-5-Tetra + H2O => 5Z-Tetradecenoic Acid + Chsterol c + H+  (endoplasmic reticulum)
   Genes: LIPA or CEL

15. Acyl Coenzyme A:Cholesterol O-Acyltransferase
   10Z-Heptadecenoyl Coenzyme A + Chsterol c => Cholest-5-En-3B-Yl (9Z-Heptadecenoate) + CoA  (endoplasmic reticulum)
   Genes: SOAT1 or SOAT2

16. Steryl-Ester Acylhydrolase
   Cholest-5-En-3B-Yl (9Z-Heptadecenoate) + H2O => 10Z-Heptadecenoic Acid + Chsterol c + H+  (endoplasmic reticulum)
   Genes: LIPA or CEL

17. Acyl Coenzyme A:Cholesterol O-Acyltransferase
   9Z-Heptadecenoyl Coenzyme A + Chsterol c => Cholesterol-Ester-9-Heptade + CoA  (endoplasmic reticulum)
   Genes: SOAT1 or SOAT2

18. Steryl-Ester Acylhydrolase
   Cholesterol-Ester-9-Heptade + H2O => 9Z-Heptadecenoic Acid + Chsterol c + H+  (endoplasmic reticulum)
   Genes: LIPA or CEL

19. Acyl Coenzyme A:Cholesterol O-Acyltransferase
   13Z-Octadecenoyl Coenzyme A + Chsterol c => Cholesterol-Ester-13-Octade + CoA  (endoplasmic reticulum)
   Genes: SOAT1 or SOAT2

20. Steryl-Ester Acylhydrolase
   Cholesterol-Ester-13-Octade + H2O => 13Z-Octadecenoic Acid + Chsterol c + H+  (endoplasmic reticulum)
   Genes: LIPA or CEL

21. Acyl Coenzyme A:Cholesterol O-Acyltransferase
   Chsterol c + Vaccenyl coenzyme A => Cholesterol-Ester-Cis-Vac + CoA  (endoplasmic reticulum)
   Genes: SOAT1 or SOAT2

22. Steryl-Ester Acylhydrolase
   Cholesterol-Ester-Cis-Vac + H2O => Chsterol c + H+ + Vaccenic acid  (endoplasmic reticulum)
   Genes: LIPA or CEL

23. Acyl Coenzyme A:Cholesterol O-Acyltransferase
   Chsterol c + Linoelaidyl coenzyme A => Cholesterol-Ester-6,9-Octa + CoA  (endoplasmic reticulum)
   Genes: SOAT1 or SOAT2

24. Steryl-Ester Acylhydrolase
   Cholesterol-Ester-6,9-Octa + H2O => Chsterol c + H+ + Linoelaidic acid (all trans C18:2)  (endoplasmic reticulum)
   Genes: LIPA or CEL

25. Acyl Coenzyme A:Cholesterol O-Acyltransferase
   13Z-Eicosenoyl Coenzyme A + Chsterol c => Cholesterol-Ester-13-Eicose + CoA  (endoplasmic reticulum)
   Genes: SOAT1 or SOAT2

26. Steryl-Ester Acylhydrolase
   Cholesterol-Ester-13-Eicose + H2O => 13Z-Eicosenoic Acid + Chsterol c + H+  (endoplasmic reticulum)
   Genes: LIPA or CEL

27. Acyl Coenzyme A:Cholesterol O-Acyltransferase
   8Z,11Z-Eicosadienoyl Coenzyme A + Chsterol c => Cholesterol-Ester-8,11-Eico + CoA  (endoplasmic reticulum)
   Genes: SOAT1 or SOAT2

28. Steryl-Ester Acylhydrolase
   Cholesterol-Ester-8,11-Eico + H2O => 8Z,11Z-Eicosadienoic Acid + Chsterol c + H+  (endoplasmic reticulum)
   Genes: LIPA or CEL

29. Acyl Coenzyme A:Cholesterol O-Acyltransferase
   Tricosanoyl Coenzyme A + Chsterol c => Cholesterol-Ester-Trico + CoA  (endoplasmic reticulum)
   Genes: SOAT1 or SOAT2

30. Steryl-Ester Acylhydrolase
   Cholesterol-Ester-Trico + H2O => Tricosanoic Acid + Chsterol c + H+  (endoplasmic reticulum)
   Genes: LIPA or CEL

31. Acyl Coenzyme A:Cholesterol O-Acyltransferase
   Chsterol c + Tetracosanoyl CoA n C240CoA => Cholesterol-Ester-Tetraco + CoA  (endoplasmic reticulum)
   Genes: SOAT1 or SOAT2

32. Steryl-Ester Acylhydrolase
   Cholesterol-Ester-Tetraco + H2O => Chsterol c + H+ + Lignoceric acid  (endoplasmic reticulum)
   Genes: LIPA or CEL

33. Acyl Coenzyme A:Cholesterol O-Acyltransferase
   Chsterol c + Nervonyl coenzyme A => Cholest-5-En-3Beta-Yl (15Z-Tetracosenoate) + CoA  (endoplasmic reticulum)
   Genes: SOAT1 or SOAT2

34. Steryl-Ester Acylhydrolase
   Cholest-5-En-3Beta-Yl (15Z-Tetracosenoate) + H2O => Chsterol c + H+ + Nervonic acid  (endoplasmic reticulum)
   Genes: LIPA or CEL

35. Acyl Coenzyme A:Cholesterol O-Acyltransferase
   Chsterol c + Stearidonyl coenzyme A => Cholesterol-Ester-6,9,12,15-Octa + CoA  (endoplasmic reticulum)
   Genes: SOAT1 or SOAT2

36. Steryl-Ester Acylhydrolase
   Cholesterol-Ester-6,9,12,15-Octa + H2O => Chsterol c + H+ + Stearidonic acid C18:4, n-3  (endoplasmic reticulum)
   Genes: LIPA or CEL

37. Acyl Coenzyme A:Cholesterol O-Acyltransferase
   Chsterol c + Timnodonyl coenzyme A => Cholest-5-En-3Beta-Yl (5Z,8Z,11Z,14Z,17Z-Eicosapentaenoate) + CoA  (endoplasmic reticulum)
   Genes: SOAT1 or SOAT2

38. Steryl-Ester Acylhydrolase
   Cholest-5-En-3Beta-Yl (5Z,8Z,11Z,14Z,17Z-Eicosapentaenoate) + H2O => Chsterol c + H+ + Timnodonic acid C20:5, n-3  (endoplasmic reticulum)
   Genes: LIPA or CEL

39. Acyl Coenzyme A:Cholesterol O-Acyltransferase
   Chsterol c + Clupanodonyl CoA => Cholest-5-En-3Beta-Yl (7Z,10Z,13Z,16Z,19Z-Docosapentaenoate) + CoA  (endoplasmic reticulum)
   Genes: SOAT1 or SOAT2

40. Steryl-Ester Acylhydrolase
   Cholest-5-En-3Beta-Yl (7Z,10Z,13Z,16Z,19Z-Docosapentaenoate) + H2O => Chsterol c + Clupanodonic acid + H+  (endoplasmic reticulum)
   Genes: LIPA or CEL

41. Acyl Coenzyme A:Cholesterol O-Acyltransferase
   Chsterol c + Tetracosapentaenoyl coenzyme A, n-3 => Cholesterol-Ester-9,12,15,18,21-Tetra + CoA  (endoplasmic reticulum)
   Genes: SOAT1 or SOAT2

42. Steryl-Ester Acylhydrolase
   Cholesterol-Ester-9,12,15,18,21-Tetra + H2O => Chsterol c + H+ + Tetracosapentaenoic acid, n-3  (endoplasmic reticulum)
   Genes: LIPA or CEL

43. Acyl Coenzyme A:Cholesterol O-Acyltransferase
   Chsterol c + Tetracosahexaenoyl coenzyme A => Cholesterol-Ester-6,9,12,15,18,21-Tetra + CoA  (endoplasmic reticulum)
   Genes: SOAT1 or SOAT2

44. Steryl-Ester Acylhydrolase
   Cholesterol-Ester-6,9,12,15,18,21-Tetra + H2O => Chsterol c + H+ + Tetracosahexaenoic acid, n-3  (endoplasmic reticulum)
   Genes: LIPA or CEL

45. Acyl Coenzyme A:Cholesterol O-Acyltransferase
   13Z,16Z,19Z-Docosatrienoyl Coenzyme A + Chsterol c => Cholesterol-Ester-13,16,19-Doco + CoA  (endoplasmic reticulum)
   Genes: SOAT1 or SOAT2

46. Steryl-Ester Acylhydrolase
   Cholesterol-Ester-13,16,19-Doco + H2O => 13Z,16Z,19Z-Docosatrienoic Acid + Chsterol c + H+  (endoplasmic reticulum)
   Genes: LIPA or CEL

47. Acyl Coenzyme A:Cholesterol O-Acyltransferase
   Chsterol c + Dihomo-gamma-linolenyl coenzyme A => Cholest-5-En-3Beta-Yl (8Z,11Z,14Z-Eicosatrienoate) + CoA  (endoplasmic reticulum)
   Genes: SOAT1 or SOAT2

48. Steryl-Ester Acylhydrolase
   Cholest-5-En-3Beta-Yl (8Z,11Z,14Z-Eicosatrienoate) + H2O => Chsterol c + Dihomo-gamma-linolenic acid (n-6) + H+  (endoplasmic reticulum)
   Genes: LIPA or CEL

49. Acyl Coenzyme A:Cholesterol O-Acyltransferase
   Cis,cis-11,14-eicosadienoyl-CoA + Chsterol c => Cholest-5-En-3Beta-Yl (11Z,14Z-Eicosadienoate) + CoA  (endoplasmic reticulum)
   Genes: SOAT1 or SOAT2

50. Steryl-Ester Acylhydrolase
   Cholest-5-En-3Beta-Yl (11Z,14Z-Eicosadienoate) + H2O => 11Z,14Z-Eicosadienoic Acid + Chsterol c + H+  (endoplasmic reticulum)
   Genes: LIPA or CEL

51. Acyl Coenzyme A:Cholesterol O-Acyltransferase
   13Z,16Z-Docosadienoyl Coenzyme A + Chsterol c => Cholest-5-En-3Beta-Yl (13Z,16Z-Docosadienoate) + CoA  (endoplasmic reticulum)
   Genes: SOAT1 or SOAT2

52. Steryl-Ester Acylhydrolase
   Cholest-5-En-3Beta-Yl (13Z,16Z-Docosadienoate) + H2O => 13Z,16Z-Docosadienoic Acid + Chsterol c + H+  (endoplasmic reticulum)
   Genes: LIPA or CEL

53. Acyl Coenzyme A:Cholesterol O-Acyltransferase
   Chsterol c + Tetradecanoyl-CoA (n-C14:0CoA) => Cholest-5-En-3Beta-Yl Tetradecanoate + CoA  (endoplasmic reticulum)
   Genes: SOAT1 or SOAT2

54. Steryl-Ester Acylhydrolase
   Cholest-5-En-3Beta-Yl Tetradecanoate + H2O => Chsterol c + H+ + Tetradecanoate (n-C14:0)  (endoplasmic reticulum)
   Genes: LIPA or CEL

55. Acyl Coenzyme A:Cholesterol O-Acyltransferase
   9E-Tetradecenoyl Coenzyme A + Chsterol c => Cholest-5-En-3B-Yl (9Z-Tetradecenoate) + CoA  (endoplasmic reticulum)
   Genes: SOAT1 or SOAT2

56. Steryl-Ester Acylhydrolase
   Cholest-5-En-3B-Yl (9Z-Tetradecenoate) + H2O => Chsterol c + H+ + Tetradecenoate (n-C14:1)  (endoplasmic reticulum)
   Genes: LIPA or CEL

57. Acyl Coenzyme A:Cholesterol O-Acyltransferase
   Cis-Myrist-7-Enoyl Coenzyme A + Chsterol c => Cholesterol-Ester-7-Tetrade + CoA  (endoplasmic reticulum)
   Genes: SOAT1 or SOAT2

58. Steryl-Ester Acylhydrolase
   Cholesterol-Ester-7-Tetrade + H2O => 7Z-Tetradecenoic Acid + Chsterol c + H+  (endoplasmic reticulum)
   Genes: LIPA or CEL

59. Acyl Coenzyme A:Cholesterol O-Acyltransferase
   Chsterol c + Pentadecanoyl Coenzyme A => Cholest-5-En-3B-Yl (Pentadecanoate) + CoA  (endoplasmic reticulum)
   Genes: SOAT1 or SOAT2

60. Steryl-Ester Acylhydrolase
   Cholest-5-En-3B-Yl (Pentadecanoate) + H2O => Chsterol c + H+ + Pentadecanoate C150  (endoplasmic reticulum)
   Genes: LIPA or CEL

61. Acyl Coenzyme A:Cholesterol O-Acyltransferase
   7Z-Hexadecenoyl Coenzyme A + Chsterol c => Cholesterol-Ester-7-Hexa + CoA  (endoplasmic reticulum)
   Genes: SOAT1 or SOAT2

62. Steryl-Ester Acylhydrolase
   Cholesterol-Ester-7-Hexa + H2O => 7Z-Hexadecenoic Acid + Chsterol c + H+  (endoplasmic reticulum)
   Genes: LIPA or CEL

63. Acyl Coenzyme A:Cholesterol O-Acyltransferase
   Chsterol c + Heptadecanoyl coa => Cholest-5-En-3B-Yl (Heptadecanoate) + CoA  (endoplasmic reticulum)
   Genes: SOAT1 or SOAT2

64. Steryl-Ester Acylhydrolase
   Cholest-5-En-3B-Yl (Heptadecanoate) + H2O => Chsterol c + H+ + Heptadecanoate C170  (endoplasmic reticulum)
   Genes: LIPA or CEL

65. Acyl Coenzyme A:Cholesterol O-Acyltransferase
   9E-Octadecenoic Acid + Chsterol c => Cholesterol-Ester-9-Octa + CoA  (endoplasmic reticulum)
   Genes: SOAT1 or SOAT2

66. Steryl-Ester Acylhydrolase
   Cholesterol-Ester-9-Octa + H2O => Chsterol c + Elaidic acid + H+  (endoplasmic reticulum)
   Genes: LIPA or CEL

67. Acyl Coenzyme A:Cholesterol O-Acyltransferase
   Nonadecanoyl Coenzyme A + Chsterol c => Cholest-5-En-3Beta-Yl Nonadecanoate + CoA  (endoplasmic reticulum)
   Genes: SOAT1 or SOAT2

68. Steryl-Ester Acylhydrolase
   Cholest-5-En-3Beta-Yl Nonadecanoate + H2O => Nonadecanoic Acid + Chsterol c + H+  (endoplasmic reticulum)
   Genes: LIPA or CEL

69. Acyl Coenzyme A:Cholesterol O-Acyltransferase
   Arachidyl coenzyme A + Chsterol c => Cholest-5-En-3Beta-Yl Eicosanoate + CoA  (endoplasmic reticulum)
   Genes: SOAT1 or SOAT2

70. Steryl-Ester Acylhydrolase
   Cholest-5-En-3Beta-Yl Eicosanoate + H2O => Arachidic acid + Chsterol c + H+  (endoplasmic reticulum)
   Genes: LIPA or CEL

71. Acyl Coenzyme A:Cholesterol O-Acyltransferase
   11-cis-eicosenoyl-CoA + Chsterol c => Cholest-5-En-3Beta-Yl (11Z-Eicosenoate) + CoA  (endoplasmic reticulum)
   Genes: SOAT1 or SOAT2

72. Steryl-Ester Acylhydrolase
   Cholest-5-En-3Beta-Yl (11Z-Eicosenoate) + H2O => 11-cis-eicosenoate + Chsterol c + H+  (endoplasmic reticulum)
   Genes: LIPA or CEL

73. Acyl Coenzyme A:Cholesterol O-Acyltransferase
   9Z-Eicosenoyl Coenzyme A + Chsterol c => Cholesterol-Ester-9-Eicose + CoA  (endoplasmic reticulum)
   Genes: SOAT1 or SOAT2

74. Steryl-Ester Acylhydrolase
   Cholesterol-Ester-9-Eicose + H2O => 9Z-Eicosenoic Acid + Chsterol c + H+  (endoplasmic reticulum)
   Genes: LIPA or CEL

75. Acyl Coenzyme A:Cholesterol O-Acyltransferase
   5Z,8Z,11Z-Eicosatrienoyl Coenzyme A + Chsterol c => Cholesterol-Ester-5,8,11-Eico + CoA  (endoplasmic reticulum)
   Genes: SOAT1 or SOAT2

76. Steryl-Ester Acylhydrolase
   Cholesterol-Ester-5,8,11-Eico + H2O => 5Z,8Z,11Z-Eicosatrienoic Acid + Chsterol c  (endoplasmic reticulum)
   Genes: LIPA or CEL

77. Acyl Coenzyme A:Cholesterol O-Acyltransferase
   Heneicosanoyl Coenzyme A + Chsterol c => Cholesterol-Ester-Heneico + CoA  (endoplasmic reticulum)
   Genes: SOAT1 or SOAT2

78. Steryl-Ester Acylhydrolase
   Cholesterol-Ester-Heneico + H2O => Heneicosanoic Acid + Chsterol c + H+  (endoplasmic reticulum)
   Genes: LIPA or CEL

79. Acyl Coenzyme A:Cholesterol O-Acyltransferase
   Chsterol c + Docosanoyl Coenzyme A => Cholest-5-En-3Beta-Yl Docosanoate + CoA  (endoplasmic reticulum)
   Genes: SOAT1 or SOAT2

80. Steryl-Ester Acylhydrolase
   Cholest-5-En-3Beta-Yl Docosanoate + H2O => Chsterol c + Behenate, Docosanoate + H+  (endoplasmic reticulum)
   Genes: LIPA or CEL

81. Acyl Coenzyme A:Cholesterol O-Acyltransferase
   Cis-13-docosenoyl-CoA + Chsterol c => Cholest-5-En-3B-Yl (13Z-Docosenoate) + CoA  (endoplasmic reticulum)
   Genes: SOAT1 or SOAT2

82. Steryl-Ester Acylhydrolase
   Cholest-5-En-3B-Yl (13Z-Docosenoate) + H2O => Chsterol c + 13Z)-13-docosenoic acid + H+  (endoplasmic reticulum)
   Genes: LIPA or CEL

83. Acyl Coenzyme A:Cholesterol O-Acyltransferase
   11Z-Docosenoyl Coenzyme A + Chsterol c => Cholesterol-Ester-11-Docose + CoA  (endoplasmic reticulum)
   Genes: SOAT1 or SOAT2

84. Steryl-Ester Acylhydrolase
   Cholesterol-Ester-11-Docose + H2O => 11Z-Docosenoic Acid + Chsterol c + H+  (endoplasmic reticulum)
   Genes: LIPA or CEL

85. Acyl Coenzyme A:Cholesterol O-Acyltransferase
   Chsterol c + Hexacosanoyl CoA n C260CoA => Cholesterol-Ester-Hexacosa + CoA  (endoplasmic reticulum)
   Genes: SOAT1 or SOAT2

86. Steryl-Ester Acylhydrolase
   Cholesterol-Ester-Hexacosa + H2O => Chsterol c + H+ + Hexacosanoate n C260  (endoplasmic reticulum)
   Genes: LIPA or CEL

87. Acyl Coenzyme A:Cholesterol O-Acyltransferase
   17Z-Hexacosenoyl Coenzyme A + Chsterol c => Cholesterol-Ester-Hexecose + CoA  (endoplasmic reticulum)
   Genes: SOAT1 or SOAT2

88. Steryl-Ester Acylhydrolase
   Cholesterol-Ester-Hexecose + H2O => 17Z-Hexacosenoic Acid + Chsterol c + H+  (endoplasmic reticulum)
   Genes: LIPA or CEL

89. Acyl Coenzyme A:Cholesterol O-Acyltransferase
   Chsterol c + Eicosatetranoyl coenzyme A => Cholesterol-Ester-8,11,14,17-Eico + CoA  (endoplasmic reticulum)
   Genes: SOAT1 or SOAT2

90. Steryl-Ester Acylhydrolase
   Cholesterol-Ester-8,11,14,17-Eico + H2O => Chsterol c + Eicosatetranoic acid + H+  (endoplasmic reticulum)
   Genes: LIPA or CEL

91. Acyl Coenzyme A:Cholesterol O-Acyltransferase
   Cervonyl coenzyme A + Chsterol c => Cholest-5-En-3Beta-Yl (4Z,7Z,10Z,13Z,16Z,19Z-Docosahexaenoate) + CoA  (endoplasmic reticulum)
   Genes: SOAT1 or SOAT2

92. Steryl-Ester Acylhydrolase
   Cholest-5-En-3Beta-Yl (4Z,7Z,10Z,13Z,16Z,19Z-Docosahexaenoate) + H2O => Chsterol c + Cervonic acid, C22:6 n-3 + H+  (endoplasmic reticulum)
   Genes: LIPA or CEL

93. Acyl Coenzyme A:Cholesterol O-Acyltransferase
   11Z,14Z,17Z-Eicosatrienoyl Coenzyme A + Chsterol c => Cholesterol-Ester-11,14,17-Eico + CoA  (endoplasmic reticulum)
   Genes: SOAT1 or SOAT2

94. Steryl-Ester Acylhydrolase
   Cholesterol-Ester-11,14,17-Eico + H2O => 11Z,14Z,17Z-Eicosatrienoic Acid + Chsterol c + H+  (endoplasmic reticulum)
   Genes: LIPA or CEL

95. Acyl Coenzyme A:Cholesterol O-Acyltransferase
   Adrenyl coenzyme A + Chsterol c => Cholest-5-En-3Beta-Yl (7Z,10Z,13Z,16Z-Docosatetraenoate) + CoA  (endoplasmic reticulum)
   Genes: SOAT1 or SOAT2

96. Steryl-Ester Acylhydrolase
   Cholest-5-En-3Beta-Yl (7Z,10Z,13Z,16Z-Docosatetraenoate) + H2O => Adrenic acid + Chsterol c + H+  (endoplasmic reticulum)
   Genes: LIPA or CEL

97. Acyl Coenzyme A:Cholesterol O-Acyltransferase
   Chsterol c + Tetracosatetraenoyl coenzyme A => Cholesterol-Ester-9,12,15,18-Tetraco + CoA  (endoplasmic reticulum)
   Genes: SOAT1 or SOAT2

98. Steryl-Ester Acylhydrolase
   Cholesterol-Ester-9,12,15,18-Tetraco + H2O => Chsterol c + H+ + Tetracosatetraenoic acid n-6  (endoplasmic reticulum)
   Genes: LIPA or CEL

99. Acyl Coenzyme A:Cholesterol O-Acyltransferase
   Chsterol c + Tetracosapentaenoyl coenzyme A, n-6 => Cholesterol-Ester-6,9,12,15,18-Tetraco + CoA  (endoplasmic reticulum)
   Genes: SOAT1 or SOAT2

100. Steryl-Ester Acylhydrolase
   Cholesterol-Ester-6,9,12,15,18-Tetraco + H2O => Chsterol c + H+ + Tetracosapentaenoic acid, n-6  (endoplasmic reticulum)
   Genes: LIPA or CEL

101. Acyl Coenzyme A:Cholesterol O-Acyltransferase
   Chsterol c + Docosa-4,7,10,13,16-pentaenoyl coenzyme A => Cholesterol-Ester-4,7,10,13,16-Docosa + CoA  (endoplasmic reticulum)
   Genes: SOAT1 or SOAT2

102. Steryl-Ester Acylhydrolase
   Cholesterol-Ester-4,7,10,13,16-Docosa + H2O => Chsterol c + Docosa-4,7,10,13,16-pentaenoic acid (n-6) + H+  (endoplasmic reticulum)
   Genes: LIPA or CEL

103. Lanosterol D24-reductase Biosynthesis of steroids EC:1.3.1.72
   5alpha-Cholest-7-en-3beta-ol + NADP+ <=> 5alpha-Cholesta-7,24-dien-3beta-ol + H+ + NADPH  (endoplasmic reticulum)
   Genes: DHCR24

104. Lathosterol oxidase
   5alpha-Cholesta-7,24-dien-3beta-ol + H+ + NADPH + O2 => 7-Dehydrodesmosterol + 2 H2O + NADP+  (endoplasmic reticulum)
   Genes: SC5D

105. 7-dehydrocholesterol reductase, EC 1.3.1.21
   7-Dehydrodesmosterol + H+ + NADPH => Desmosterol; 3beta-cholesta-5,24-dien-3-ol + NADP+  (endoplasmic reticulum)
   Genes: DHCR7

106. 24-dehydrocholesterol reductase [Precursor]
   Desmosterol; 3beta-cholesta-5,24-dien-3-ol + FADH2 => Chsterol c + FAD  (endoplasmic reticulum)
   Genes: DHCR24

107. 24-dehydrocholesterol reductase [Precursor]
   5alpha-Cholesta-7,24-dien-3beta-ol + FADH2 => FAD + 5alpha-Cholest-7-en-3beta-ol  (endoplasmic reticulum)
   Genes: DHCR24 or CYP7A1

108. 3-beta-hydroxysteroid-delta(8),delta(7)-isomerase, EC 5.3.3.5
   Zymosterol => 5alpha-Cholesta-7,24-dien-3beta-ol  (endoplasmic reticulum)
   Genes: EBP

109. Delta24-sterol reductase Biosynthesis of steroids EC:1.3.1.72
   H+ + NADPH + Zymosterol => NADP+ + 5alpha-cholest-8-en-3beta-ol  (endoplasmic reticulum)
   Genes: DHCR24

110. C-4 methyl sterol oxidase
   4 Methylzymosterol intermediate 2 + NAD+ + O2 => CO2 + H+ + NADH + Zymosterol intermediate 2  (endoplasmic reticulum)
   Genes: MSMO1 or NSDHL

111. C-3 sterol dehydrogenase (4-methylzymosterol)
   4 Methylzymosterol intermediate 1 + NADP+ => 4 Methylzymosterol intermediate 2 + CO2 + H+ + NADPH  (endoplasmic reticulum)
   Genes: NSDHL

112. Dimethylallyltranstransferase, EC 2.5.1.1
   Dimethylallyl diphosphate + Isopentenyl diphosphate => Geranyl diphosphate + Diphosphate  (peroxisome/glyoxysome)
   Genes: FDPS

113. Geranyltranstransferase, EC 2.5.1.10
   Geranyl diphosphate + Isopentenyl diphosphate => Farnesyl diphosphate + Diphosphate  (peroxisome/glyoxysome)
   Genes: FDPS

114. Hydroxymethylglutaryl-CoA lyase, EC 4.1.3.4
   Hydroxymethylglutaryl CoA => Acetoacetate + Acetyl-CoA  (peroxisome/glyoxysome)
   Genes: HMGCL

115. (S)-3-Hydroxy-3-methylglutaryl-CoA acetoacetyl-CoA-lyase (CoA-acetylating) Synthesis and degradation of ketone bodies / Valine, leucine and isoleucine degradation / Butanoate metabolism EC:2.3.3.10
   CoA + H+ + Hydroxymethylglutaryl CoA <=> Acetoacetyl-CoA + Acetyl-CoA + H2O  (peroxisome/glyoxysome)
   Genes: HMGCS1

116. Acetyl-CoA:acetyl-CoA C-acetyltransferase, EC 2.3.1.9
   2 Acetyl-CoA => Acetoacetyl-CoA + CoA  (peroxisome/glyoxysome)
   Genes: ACAT2

117. Squalene synthase, EC 2.5.1.21
   2 Farnesyl diphosphate + H+ + NADPH => NADP+ + 2 Diphosphate + Squalene  (endoplasmic reticulum)
   Genes: FDFT1

118. Squalene epoxidase  endoplasmic reticular  NADP, EC 1.14.13.132, 1.14.99.7, 1.14.14.17
   H+ + NADPH + O2 + Squalene => S Squalene 2 3 epoxide + H2O + NADP+  (endoplasmic reticulum)
   Genes: SQLE

119. Presqualene Diphosphate:Farnesyl-Diphosphate Farnesyltransferase
   Presqualene Diphosphate + H+ + NADPH <=> NADP+ + Diphosphate + Squalene  (endoplasmic reticulum)
   Genes: FDFT1

120. Cytochrome P450 lanosterol 14-alpha-demethylase
   2 H+ + Lanosterol + 3 NADPH + 3 O2 => 4 4 dimethylcholesta 8 14 24 trienol + Formate + 4 H2O + 3 NADP+  (endoplasmic reticulum)
   Genes: CYP51A1

121. Lecithin-Cholesterol Acyltransferase, Formation of 2-Oleoylglycerophosphocholine
   Chsterol c + Phosphatidylcholine (homo sapiens) => 2-Oleoylglycerophosphocholine + Cholesterol ester (from FULLR2)  (extracellular space)
   Genes: LCAT

122. Lecithin-Cholesterol Acyltransferase, Formation of 2-Stearoylglycerophosphocholine
   Chsterol c + Phosphatidylcholine (homo sapiens) => 2-Stearoylglycerophosphocholine + Cholesterol ester (from FULLR2)  (extracellular space)
   Genes: LCAT

123. Lecithin-Cholesterol Acyltransferase, Formation of Cholesterol-Ester (20:4)
   Chsterol c + Phosphatidylcholine (homo sapiens) => Lysophosphatidylcholine (homo sapiens) + Cholesteryl Arachidonate, Cholesterol-Ester (20:4, Delta 5,8,11,14)  (extracellular space)
   Genes: LCAT

124. Lecithin-Cholesterol Acyltransferase, Formation of 1-Pentadecanoylglycerophosphocholine
   Chsterol c + Phosphatidylcholine (homo sapiens) => 1-Pentadecanoylglycerophosphocholine, Sn1-Lpc (15:0) + Cholesterol ester (from FULLR2)  (extracellular space)
   Genes: LCAT

125. Lecithin-Cholesterol Acyltransferase, Formation of 1-Octadeca-Trienoylglycerophosphocholine (Delta 6, 9, 12)
   Chsterol c + Phosphatidylcholine (homo sapiens) => 1-Octadeca-Trienoylglycerophosphocholine, Sn1-Lpc (18:3, Delta 6, 9, 12) + Cholesterol ester (from FULLR2)  (extracellular space)
   Genes: LCAT

126. Lecithin-Cholesterol Acyltransferase, Formation of 1-Eicosenoylglycerophosphocholine (Delta 11)
   Chsterol c + Phosphatidylcholine (homo sapiens) => 1-Eicosenoylglycerophosphocholine (Delta 11) ,Sn1-Lpc (20:1) + Cholesterol ester (from FULLR2)  (extracellular space)
   Genes: LCAT

127. Lecithin-Cholesterol Acyltransferase, Formation of 1-Eicosatetraenoylglycerophosphocholine (Delta 8, 11, 14, 17)
   Chsterol c + Phosphatidylcholine (homo sapiens) => 1-Eicosatetraenoylglycerophosphocholine (Delta 8, 11, 14, 17), Sn1-Lpc (20:4) + Cholesterol ester (from FULLR2)  (extracellular space)
   Genes: LCAT

Subsystem: Cholesterol metabolism